Pyrimidine metabolism in Campylobacter gracilis
Subsystem of KBase model GCF_001190745.1, a genome-scale metabolic model of Campylobacter gracilis. It holds 29 reactions and 21 genes.
The model file names no subsystems; reactions are grouped by the subsystem or pathway that their identifiers have in BiGG, VMH, KEGG or MetaCyc, so a group may be only a fragment of its pathway.

- ATP + CMP + H+ ⇌ ADP + CDP in the cytosol. ATP:CMP phosphotransferase (EC 2.7.4.14, 2.7.4.25), encoded by CGRAC_RS07455.
- CDP + trdrd → H2O + dCDP + trdox in the cytosol. 2'-Deoxycytidine diphosphate:oxidized-thioredoxin 2'-oxidoreductase (EC 1.17.4.1), encoded by CGRAC_RS02560 or CGRAC_RS10865.
- ATP + dCDP ⇌ ADP + dCTP in the cytosol. ATP:dCDP phosphotransferase (EC 2.7.4.6), encoded by CGRAC_RS09485.
- H2O + H+ + dCTP → NH3 + dUTP in the cytosol. dCTP aminohydrolase (EC 3.5.4.13), encoded by CGRAC_RS00540.
- ATP + dUDP ⇌ ADP + dUTP in the cytosol. ATP:dUDP phosphotransferase (EC 2.7.4.6), encoded by CGRAC_RS09485.
- ATP + H+ + dCMP ⇌ ADP + dCDP in the cytosol. ATP:dCMP phosphotransferase (EC 2.7.4.14, 2.7.4.25), encoded by CGRAC_RS07455.
- NADPH + H+ + trdox ⇌ NADP + trdrd in the cytosol. NADPH:oxidized-thioredoxin oxidoreductase (EC 1.6.4.5, 1.8.1.9), encoded by CGRAC_RS03975 and CGRAC_RS01720.
- CTP + trdrd → H2O + dCTP + trdox in the cytosol. 2'-Deoxyuridine 5'-triphosphate:oxydized-thioredoxin 2'-oxidoreductase (EC 1.17.4.2), encoded by CGRAC_RS02545.
- UTP + trdrd → H2O + dUTP + trdox in the cytosol. 2'-Deoxyuridine 5'-triphosphate:oxydized-thioredoxin 2'-oxidoreductase (EC 1.17.4.2), encoded by CGRAC_RS02545.
- UDP + trdrd → H2O + dUDP + trdox in the cytosol. 2'-Deoxyuridine 5'-diphosphate:oxidized-thioredoxin 2'-oxidoreductase (EC 1.17.4.1), encoded by CGRAC_RS02560 or CGRAC_RS10865.
- ADP + dUDP → ATP + H+ + dUMP in the cytosol. ATP:dUMP phosphotransferase (EC 2.7.4.4, 2.7.4.9), no gene assigned.
- H2O + dUMP → Phosphate + Deoxyuridine in the cytosol. 2'-Deoxyuridine 5'-monophosphate phosphohydrolase (EC 3.1.3.5), encoded by CGRAC_RS02105.
- 5-10-Methylenetetrahydrofolate + dUMP → dTMP + Dihydrofolate in the cytosol. 5,10-Methylenetetrahydrofolate:dUMP C-methyltransferase (EC 2.1.1.45), no gene assigned.
- ATP + H+ + dTMP ⇌ ADP + dTDP in the cytosol. ATP:dTMP phosphotransferase (EC 2.7.4.12, 2.7.4.13, 2.7.4.9), encoded by CGRAC_RS05690.
- ATP + dTDP ⇌ ADP + TTP in the cytosol. ATP:dTDP phosphotransferase (EC 2.7.4.6), encoded by CGRAC_RS09485.
- ATP + CDP ⇌ ADP + CTP in the cytosol. ATP:CDP phosphotransferase (EC 2.7.4.6), encoded by CGRAC_RS09485.
- ATP + NH3 + UTP ⇌ ADP + Phosphate + CTP + 2 H+ in the cytosol. UTP:ammonia ligase(ADP-forming) (EC 6.3.4.2), encoded by CGRAC_RS10875.
- H2O + CTP + H+ → NH3 + UTP in the cytosol. CTP aminohydrolase (EC 3.5.4.13), encoded by CGRAC_RS00540.
- H2O + ATP + L-Glutamine + UTP → ADP + Phosphate + L-Glutamate + CTP + 2 H+ in the cytosol. UTP:L-glutamine amido-ligase (ADP-forming) (EC 6.3.4.2), encoded by CGRAC_RS10875.
- ATP + UDP ⇌ ADP + UTP in the cytosol. ATP:UDP phosphotransferase (EC 2.7.4.6), encoded by CGRAC_RS09485.
- PRPP + Orotate → PPi + H+ + Orotidylic acid in the cytosol. Orotidine-5'-phosphate:diphosphate phospho-alpha-D-ribosyl-transferase (EC 2.4.2.10), encoded by CGRAC_RS10515.
- H+ + Orotidylic acid → CO2 + UMP in the cytosol. orotidine-5'-phosphate carboxy-lyase (UMP-forming) (EC 4.1.1.23), encoded by CGRAC_RS09125.
- ATP + H+ + UMP → ADP + UDP in the cytosol. ATP:UMP phosphotransferase (EC 2.7.4.14, 2.7.4.22, 2.7.4.4), no gene assigned.
- H2O + S-Dihydroorotate ⇌ H+ + N-Carbamoyl-L-aspartate in the cytosol. (S)-Dihydroorotate amidohydrolase (EC 3.5.2.3), encoded by CGRAC_RS03400.
- ITP + Cytidine ⇌ CMP + H+ + IDP in the cytosol. ITP:cytidine 5'-phosphotransferase (EC 2.7.1.48), encoded by CGRAC_RS07455.
- Uracil + ribose-5-phosphate → H2O + Pseudouridine 5'-phosphate in the cytosol. uracil hydro-lyase (adding D-ribose 5-phosphate;pseudouridine-5'-phosphate-forming) (EC 3.2.-.-, 4.2.1.70), encoded by (CGRAC_RS07405 and CGRAC_RS04865) or CGRAC_RS03555.
- Uracil + PRPP → PPi + H+ + UMP in the cytosol. UMP:diphosphate phospho-alpha-D-ribosyltransferase (EC 2.4.2.9), encoded by CGRAC_RS06065.
- H2O + 2 ATP + L-Glutamine + H2CO3 → 2 ADP + Phosphate + L-Glutamate + 2 H+ + Carbamoylphosphate in the cytosol. hydrogen-carbonate:L-glutamine amido-ligase (ADP-forming, carbamate-phosphorylating) (EC 6.3.5.5), encoded by CGRAC_RS01790 and CGRAC_RS01430.
- L-Aspartate + Carbamoylphosphate → Phosphate + H+ + N-Carbamoyl-L-aspartate in the cytosol. Carbamoyl-phosphate:L-aspartate carbamoyltransferase (EC 2.1.3.2), encoded by CGRAC_RS03395.

Genes: CGRAC_RS07455, CGRAC_RS09485, CGRAC_RS02545, CGRAC_RS09125, CGRAC_RS10515, CGRAC_RS03400, CGRAC_RS07405, CGRAC_RS04865, CGRAC_RS03555, CGRAC_RS06065, CGRAC_RS10875, CGRAC_RS03395, CGRAC_RS00540, CGRAC_RS01790, CGRAC_RS01430, CGRAC_RS02560, CGRAC_RS10865, CGRAC_RS02105, CGRAC_RS05690, CGRAC_RS03975, CGRAC_RS01720